Biosynthesis of ansamycins in Streptococcus agalactiae serotype Ia (strain GD201008-001)
Subsystem of Path2Models BMID000000142526, a genome-scale metabolic model of Streptococcus agalactiae serotype Ia (strain GD201008-001). It holds 1 reaction and 4 genes.
The model assigns no subsystems; reactions are grouped by the KEGG pathway of their KEGG reaction, so a group may be only a fragment of its pathway. Arrows are two-way because the pipeline did not curate directions.

reaction | equation | compartment | EC | gene rule | PMID
sedoheptulose-7-phosphate:D-glyceraldehyde-3-phosphate glycolaldehydetransferase | sedoheptulose 7-phosphate(2-) + 1-deoxy-1-imino-D-erythrose 4-phosphate <=> 3-amino-3-deoxy-D-fructose 6-phosphate + D-ribose 5-phosphate | intracellular | 2.2.1.-, 2.2.1.1 | A964_0212 or A964_0213 or A964_0286 or A964_1653 | -